# Cardiolipin Biosynthesis CL(16:1(9Z)/18:1(11Z)/22:5(7Z,10Z,13Z,16Z,19Z)/18:1(11Z)) (SMP0077876, PW078892)

Organism: Bos taurus
Category: Metabolic
Propagated by homology from PW028555

## Description
Cardiolipin (CL) is an important component of the inner mitochondrial membrane where it constitutes about 20% of the total lipid composition. It is essential for the optimal function of numerous enzymes that are involved in mitochondrial energy metabolism. (Wikipedia) Cardiolipin biosynthesis occurs mainly in the mitochondria, but there also exists an alternative synthesis route for CDP-diacylglycerol that takes place in the endoplasmic reticulum. This second route may supplement this pathway. All membrane-localized enzymes are coloured dark green in the image. First, dihydroxyacetone phosphate (or glycerone phosphate) from glycolysis is used by the cytosolic enzyme glycerol-3-phosphate dehydrogenase [NAD(+)] to synthesize sn-glycerol 3-phosphate. Second, the mitochondrial outer membrane enzyme glycerol-3-phosphate acyltransferase esterifies an acyl-group to the sn-1 position of sn-glycerol 3-phosphate to form 1-acyl-sn-glycerol 3-phosphate (lysophosphatidic acid or LPA). Third, the enzyme 1-acyl-sn-glycerol-3-phosphate acyltransferase converts LPA into phosphatidic acid (PA or 1,2-diacyl-sn-glycerol 3-phosphate) by esterifying an acyl-group to the sn-2 position of the glycerol backbone. PA is then transferred to the inner mitochondrial membrane to continue cardiolipin synthesis. Fourth, magnesium-dependent phosphatidate cytidylyltransferase catalyzes the conversion of PA into CDP-diacylglycerol. Fifth, CDP-diacylglycerol--glycerol-3-phosphate 3-phosphatidyltransferase synthesizes phosphatidylglycerophosphate (PGP). Sixth, phosphatidylglycerophosphatase and protein-tyrosine phosphatase dephosphorylates PGP to form phosphatidylglycerol (PG). Last, cardiolipin synthase catalyzes the synthesis of cardiolipin by transferring a phosphatidyl group from a second CDP-diacylglycerol to PG. It requires a divalent metal cation cofactor.

## Reactions and transport
1. NADH + Dihydroxyacetone phosphate + Hydrogen Ion => NAD + Glycerol 3-phosphate; catalysed by Glycerol-3-phosphate dehydrogenase [NAD(+)], cytoplasmic (GPD1)
2. Palmitoleyl-CoA + Glycerol 3-phosphate => Coenzyme A + LPA(16:1(9Z)/0:0); catalysed by Dihydroxyacetone phosphate acyltransferase (GNPAT)
3. LPA(16:1(9Z)/0:0) + cis-Vaccenoyl-CoA => Coenzyme A + PA(16:1(9Z)/18:1(11Z)); catalysed by 1-acyl-sn-glycerol-3-phosphate acyltransferase delta (AGPAT4)
4. Transport: PA(16:1(9Z)/18:1(11Z)) [Mitochondrial Outer Membrane] => PA(16:1(9Z)/18:1(11Z)) [Mitochondrial Inner Membrane]
5. PA(16:1(9Z)/18:1(11Z)) + Cytidine triphosphate => CDP-DG(16:1(9Z)/18:1(11Z)) + Pyrophosphate; catalysed by Phosphatidate cytidylyltransferase 2 (CDS2); EC 2.7.7.41
6. CDP-DG(16:1(9Z)/18:1(11Z)) + Glycerol 3-phosphate => Cytidine monophosphate + PGP(16:1(9Z)/18:1(11Z)); catalysed by CDP-diacylglycerol--glycerol-3-phosphate 3-phosphatidyltransferase, mitochondrial (PGS1); EC 2.7.8.5
7. Water + PGP(16:1(9Z)/18:1(11Z)) => PG(16:1(9Z)/18:1(11Z)) + Phosphate; catalysed by Protein tyrosine phosphatase, mitochondrial 1 (PTPMT1)
8. CDP-DG(22:5(7Z,10Z,13Z,16Z,19Z)/18:1(11Z)) + PG(16:1(9Z)/18:1(11Z)) => Cytidine monophosphate + CL(16:1(9Z)/18:1(11Z)/22:5(7Z,10Z,13Z,16Z,19Z)/18:1(11Z)); catalysed by CRLS1 protein (CRLS1)

## Linked pathways
Glycolysis via Dihydroxyacetone phosphate

## Proteins
Glycerol-3-phosphate dehydrogenase [NAD(+)], cytoplasmic (GPD1, Q5EA88); Phosphatidate cytidylyltransferase 2 (CDS2, A0JNC1); Dihydroxyacetone phosphate acyltransferase (GNPAT, A4IF87); CDP-diacylglycerol--glycerol-3-phosphate 3-phosphatidyltransferase, mitochondrial (PGS1, Q2KJ28); CRLS1 protein (CRLS1, A5PJS7); Protein tyrosine phosphatase, mitochondrial 1 (PTPMT1, Q2NKZ7); 1-acyl-sn-glycerol-3-phosphate acyltransferase delta (AGPAT4, Q5E9R2)

## Metabolites
CDP-DG(16:1(9Z)/18:1(11Z)); CDP-DG(22:5(7Z,10Z,13Z,16Z,19Z)/18:1(11Z)); CL(16:1(9Z)/18:1(11Z)/22:5(7Z,10Z,13Z,16Z,19Z)/18:1(11Z)); Coenzyme A; Cytidine monophosphate; Cytidine triphosphate; Dihydroxyacetone phosphate; Glycerol 3-phosphate; Hydrogen Ion; LPA(16:1(9Z)/0:0); NAD; NADH; PA(16:1(9Z)/18:1(11Z)); PG(16:1(9Z)/18:1(11Z)); PGP(16:1(9Z)/18:1(11Z)); Palmitoleyl-CoA; Phosphate; Pyrophosphate; Water; cis-Vaccenoyl-CoA

## References
PMID 22409430